One subsystem of Path2Models BMID000000140983, a genome-scale metabolic model of Escherichia coli (strain K12 / MC4100 / BW2952): 8 reactions and 3 genes.
The model assigns no subsystems; reactions are grouped by the KEGG pathway of their KEGG reaction, so a group may be only a fragment of its pathway. Arrows are two-way because the pipeline did not curate directions.

1. 4-carboxymethylenebut-2-en-4-olide lactonohydrolase, EC 3.1.1.45
   H2O + trans-dienelactone <=> H(+) + maleylacetate  (intracellular)
   Genes: BWG_3508
   KEGG R06838

2. 4-Carboxymethylenebut-2-en-4-olide lactonohydrolase, EC 3.1.1.45
   H2O + 4-carboxylatomethylenebut-2-en-4-olide <=> H(+) + maleylacetate  (intracellular)
   Genes: BWG_3508
   KEGG R03893

3. 4-carboxymethylenebut-2-en-4-olide lactonohydrolase, EC 3.1.1.45
   H2O + 2,5-dichloro-trans-dienelactone <=> H(+) + 2,5-dichloro-4-oxohex-2-enedioate(2-)  (intracellular)
   Genes: BWG_3508
   KEGG R06835

4. R05511, EC 3.1.1.45
   H2O + cis-2-chloro-4-carboxylatomethylenebut-2-en-1,4-olide <=> H(+) + 2-chloromaleylacetate  (intracellular)
   Genes: BWG_3508
   KEGG R05511

5. Protoanemonin lactonohydrolase, EC 3.1.1.45
   H2O + protoanemonin <=> H(+) + cis-Acetylacrylate  (intracellular)
   Genes: BWG_3508
   KEGG R05510

6. 2,3,5-trichlorodienelactone lactonohydrolase, EC 3.1.1.45
   H2O + 2,3,5-Trichlorodienelactone <=> H(+) + 2,3,5-trichloromaleylacetic acid  (intracellular)
   Genes: BWG_3508
   KEGG R09136

7. benzene,NADH:oxygene 1,2-oxidoreductase, EC 1.14.12.3
   H(+) + NADH(2-) + benzene + dioxygen <=> cis-1,2-dihydrobenzene-1,2-diol + NAD(+)  (intracellular)
   Genes: BWG_2304 or BWG_2306
   KEGG R03543

8. R05446, EC 1.14.13.-
   H2O + Cl(-) + 5-chlorohydroxyquinol + 2 NAD(+) <=> H(+) + 2 NADH(2-) + 2,5-dichloro-p-quinol + dioxygen  (intracellular)
   Genes: BWG_2306
   KEGG R05446

Genes: BWG_3508, BWG_2304, BWG_2306

Subsystem: Chlorocyclohexane and chlorobenzene degradation